Escherichia_41 (cgj-tang/MAMBO_MCMC_run): Methane metabolism
Organism: an organism or community that the file does not name
3 reactions and 7 genes.
The model file names no subsystems; reactions are grouped by the subsystem or pathway that their identifiers have in BiGG, VMH, KEGG or MetaCyc, so a group may be only a fragment of its pathway.

1. D-Fructose-1,6-bisphosphate D-glyceraldehyde-3-phosphate-lyase (rxn00786_c0), EC 4.1.2.13
   D-fructose-1,6-bisphosphate <=> Glycerone-phosphate + Glyceraldehyde3-phosphate  (cytosol_0)
   Genes: (kb|g.2945.peg.4216) or (kb|g.2945.peg.3467)

2. ATP:D-fructose-6-phosphate 1-phosphotransferase (rxn00545_c0), EC 2.7.1.11
   ATP + D-fructose-6-phosphate <=> ADP + D-fructose-1,6-bisphosphate  (cytosol_0)
   Genes: (kb|g.2945.peg.4729) or (kb|g.2945.peg.2278)

3. D-Fructose-1,6-bisphosphate 1-phosphohydrolase (rxn00549_c0), EC 3.1.3.11
   H2O + D-fructose-1,6-bisphosphate => Phosphate + H+ + D-fructose-6-phosphate  (cytosol_0)
   Genes: (kb|g.2945.peg.2152) or ((kb|g.2945.peg.4071) or (kb|g.2945.peg.4981))